One subsystem of AGORA2 Escherichia coli EC1737, a genome-scale metabolic model of Escherichia coli EC1737, version 2.01: 6 reactions and 2 genes.

1. 7-alpha-hydroxysteroid dehydrogenase
   Cholate + NAD+ <=> 3alpha,12alpha-Dihydroxy-7-oxo-5beta-cholanate + H+ + NADH  (cytosol)

2. 7-alpha hydroxysteroid dehydrogenase, NAD+ dependent, cholate specific, periplasmatic
   Cholate [periplasm] + NAD+ [cytosol] <=> 3alpha,12alpha-Dihydroxy-7-oxo-5beta-cholanate [periplasm] + H+ [cytosol] + NADH [cytosol]

3. 7-alpha hydroxysteroid dehydrogenase, NAD+ dependent, chenodeoxycholate specific, periplasmatic
   chenodeoxycholate [periplasm] + NAD+ [cytosol] <=> 7-Dehydrochenodeoxycholate [periplasm] + H+ [cytosol] + NADH [cytosol]

4. Glycodeoxycholate hydrolysis by bile salt hydrolase (EC 3.5.1.24), periplasmatic
   Glycodeoxycholic Acid + H2O => deoxycholic acid + Glycine + H+  (periplasm)

5. rxn03289
   3alpha,7alpha,12alpha,24-Tetrahydroxy-5beta-cholestanoyl-CoA + NAD+ <=> 3alpha,7alpha,12alpha-trihydroxy-24-oxo-5beta-cholestan-26-oyl-CoA(4-) + H+ + NADH  (cytosol)
   Genes: BD82_RS24470 or BD82_RS15980

6. Taurodeoxycholate hydrolysis by bile salt hydrolase (EC 3.5.1.24), periplasmatic
   H2O + Taurodeoxycholic acid => deoxycholic acid + Taurine  (periplasm)

Genes: BD82_RS24470, BD82_RS15980

Subsystem: Bile acid metabolism